1208_or_mb1_mdr_rdr_dp_mb2_lib_bz_fix (JorgeAEP/JorgeEspejel_MasterThesis): Carbohydrate Metabolism
Organism: an organism or community that the file does not name
6 reactions and 5 genes.
The model file names no subsystems; reactions are grouped by the subsystem or pathway that their identifiers have in BiGG, VMH, KEGG or MetaCyc, so a group may be only a fragment of its pathway.

1. 6-phospho-beta-galactosidase
   H2O + Lactose-6-phosphate <=> D-Galactose 6-phosphate + Beta-D-Glucose  (cytosol)
   Genes: GJPKOK_00738

2. ATP D-glucose 6-phosphotransferase
   ATP + Beta-D-Glucose => ADP + Beta D glucose 6 phosphate + H+  (cytosol)
   Genes: GJPKOK_00980

3. Alpha-D-Glucose 1-epimerase
   D-Glucose <=> Beta-D-Glucose  (cytosol)

4. Arabino-3-hexulose-6-P Isomerase
   D-Fructose 6-phosphate => Arabino-3-hexulose-6-P  (cytosol)
   Genes: GJPKOK_03983

5. Ribulose-5-P Synthetase
   Arabino-3-hexulose-6-P => Formaldehyde + D-Ribulose 5-phosphate  (cytosol)
   Genes: GJPKOK_03984

6. Catechol oxygen 2 3-oxidoreductasedecyclizing
   Catechol + O2 => 2-Hydroxymuconate semialdehyde  (cytosol)
   Genes: GJPKOK_01791

Genes: GJPKOK_00738, GJPKOK_03983, GJPKOK_01791, GJPKOK_00980, GJPKOK_03984